Carbon fixation in photosynthetic organisms in an organism or community that the file does not name
Subsystem of unknown_taxon_SEED_model (freiburgermsu/CommScores), a genome-scale metabolic model of an organism or community that the file does not name. It holds 3 reactions and 13 genes.
The model file names no subsystems; reactions are grouped by the subsystem or pathway that their identifiers have in BiGG, VMH, KEGG or MetaCyc, so a group may be only a fragment of its pathway.

1. ATP:D-ribulose-5-phosphate 1-phosphotransferase (rxn01111_c0), EC 2.7.1.19
   ATP + D-Ribulose5-phosphate -> ADP + H+ + D-Ribulose 1,5-bisphosphate  (cytosol)
   Genes: KA_S6_assembly.RAST.CDS.3332

2. Sedoheptulose 1,7-bisphosphate D-glyceraldehyde-3-phosphate-lyase (rxn01334_c0), EC 4.1.2.-, 4.1.2.13
   Sedoheptulose 1,7-bisphosphate <-> Glycerone-phosphate + D-Erythrose4-phosphate  (cytosol)
   Genes: (KA_S6_assembly.RAST.CDS.2073 or KA_S6_assembly.RAST.CDS.2073_mRNA) or (KA_S6_assembly.RAST.CDS.801 or KA_S6_assembly.RAST.CDS.801_mRNA)

3. D Fructose 6 phosphate D glyceraldehyde 3 phosphate glycolaldehyde transferase (rxn00785_c0), EC 2.2.1.1
   D-fructose-6-phosphate + Glyceraldehyde3-phosphate <-> D-Xylulose5-phosphate + D-Erythrose4-phosphate  (cytosol)
   Genes: (KA_S6_assembly.RAST.CDS.2082 or KA_S6_assembly.RAST.CDS.2082_mRNA or KA_S6_assembly.RAST.CDS.3603 or KA_S6_assembly.RAST.CDS.3603_mRNA) or (KA_S6_assembly.RAST.CDS.4030 or KA_S6_assembly.RAST.CDS.4030_mRNA) or (KA_S6_assembly.RAST.CDS.4031 or KA_S6_assembly.RAST.CDS.4031_mRNA)